Glycolysis / Gluconeogenesis;Carbon fixation in an organism or community that the file does not name
Subsystem of Model_iCZ946 (Fabian11lrg/CobraPy-Model-Photosynthesis), a genome-scale metabolic model of an organism or community that the file does not name. It holds 6 reactions and 7 genes.

1. phosphoglycerate kinase, chloroplast (PGKh), EC 2.7.2.3
   3-Phospho-D-glyceroyl phosphate + ADP <=> 3-Phospho-D-glycerate + ATP  (chloroplast)
   Genes: maker_Scaffold_101-augustus-gene-0.72

2. phosphoglycerate kinase (PGK), EC 2.7.2.3
   3-Phospho-D-glycerate + ATP <=> 3-Phospho-D-glyceroyl phosphate + ADP  (cytoplasm)
   Genes: maker_Scaffold_65-augustus-gene-0.259

3. phosphoglycerate kinase, mitochondrial (PGKm), EC 2.7.2.3
   3-Phospho-D-glyceroyl phosphate + ADP <=> 3-Phospho-D-glycerate + ATP  (mitochondrion)
   Genes: maker_Scaffold_65-augustus-gene-0.259

4. pyruvate kinase (PYK), EC 2.7.1.40
   ADP + H+ + Phosphoenolpyruvate => ATP + Pyruvate  (cytoplasm)
   Genes: maker_Scaffold_138-augustus-gene-0.87 or maker_Scaffold_273-augustus-gene-0.92 or genemark_Scaffold_480-abinit-gene-0.6 or augustus_masked_Scaffold_395-abinit-gene-0.6

5. pyruvate kinase, mitochondrial (PYKm), EC 2.7.1.40
   ADP + H+ + Phosphoenolpyruvate => ATP + Pyruvate  (mitochondrion)

6. triosephosphate isomerase (TPIh), EC 5.3.1.1
   Dihydroxyacetone phosphate <=> D-glyceraldehyde 3-phosphate  (chloroplast)
   Genes: augustus_masked_Scaffold_203-abinit-gene-0.4

Genes: maker_Scaffold_101-augustus-gene-0.72, maker_Scaffold_65-augustus-gene-0.259, maker_Scaffold_138-augustus-gene-0.87, maker_Scaffold_273-augustus-gene-0.92, genemark_Scaffold_480-abinit-gene-0.6, augustus_masked_Scaffold_395-abinit-gene-0.6, augustus_masked_Scaffold_203-abinit-gene-0.4